Path2Models BMID000000141360: D-Alanine metabolism
Organism: Flavobacterium columnare (strain ATCC 49512 / CIP 103533 / TG 44/87)
2 reactions and 6 genes.
The model assigns no subsystems; reactions are grouped by the KEGG pathway of their KEGG reaction, so a group may be only a fragment of its pathway. Arrows are two-way because the pipeline did not curate directions.

reaction | equation | compartment | EC | gene rule | PMID
D-alanine:D-alanine ligase (ADP-forming) | H(+) + D-alanyl-D-alanine + ADP + phosphate ⇌ 2 D-alanine zwitterion + ATP | intracellular | 6.3.2.4 | FCOL_06905 or MetaCyc_GHZN_1395_MONOMER | -
alanine racemase | D-alanine zwitterion ⇌ L-alanine zwitterion | intracellular | 5.1.1.1 | FCOL_01375 or MetaCyc_GHZN_282_MONOMER or MetaCyc_GHZN_368_MONOMER or MetaCyc_GHZN_1554_MONOMER | -